One subsystem of AGORA2 Salmonella enterica subsp enterica serovar Agona str 04 O 05, a genome-scale metabolic model of Salmonella enterica subsp enterica serovar Agona str 04 O 05, version 2.01: 30 reactions and 32 genes.

1. 3-deoxy-D-manno-octulosonic-acid 8-phosphate synthease, reversible, EC 2.5.1.55
   D-Arabinose 5-phosphate + H2O + Phosphoenolpyruvate <=> 3-Deoxy-D-manno-octulosonate 8-phosphate + phosphate  (cytosol)
   Genes: SA04_RS13870
   MetaNetX MNXR3176

2. 3-deoxy-manno-octulosonate-8-phosphatase, EC 3.1.3.45
   H2O + 3-Deoxy-D-manno-octulosonate 8-phosphate => 3-Deoxy-D-manno-2-octulosonate + phosphate  (cytosol)
   Genes: SA04_RS12350
   MetaNetX MNXR3175

3. 3-deoxy-manno-octulosonate cytidylyltransferase, EC 2.7.7.38
   CTP + 3-Deoxy-D-manno-2-octulosonate => CMP-3-deoxy-D-manno-octulosonate + Diphosphate  (cytosol)
   Genes: (WP_000011576.1 or SA04_RS17525) or (WP_000922422.1 or SA04_RS26495)
   MetaNetX MNXR69298

4. 3-deoxy-D-manno-octulosonic acid transferase, EC 2.4.99.13
   CMP-3-deoxy-D-manno-octulosonate + KDO-lipid IV(A) <=> CMP + H+ + KDO(2)-lipid IV(A)  (cytosol)
   MetaNetX MNXR3620

5. Endotoxin Synthesis (lauroyl transferase), EC 2.3.1.-
   Dodecanoyl-ACP (n-C12:0ACP) + KDO(2)-lipid IV(A) => acyl carrier protein + KDO(2)-lipid IV(A) with laurate  (cytosol)
   Genes: SA04_RS13345 or WP_000163972.1 or SA04_RS19955 or SA04_RS18780
   MetaNetX MNXR37169

6. Endotoxin Synthesis (myristoyl transferase), EC 2.3.1.-
   KDO(2)-lipid IV(A) with laurate + Myristoyl-ACP (n-C14:0ACP) => acyl carrier protein + KDO(2)-lipid (A)  (cytosol)
   Genes: WP_000448398.1
   MetaNetX MNXR26675

7. heptosyltransferase I (LPS core synthesis), EC 2.4.1.-
   ADP-L-glycero-D-manno-heptose + KDO(2)-lipid (A) => ADP + H+ + heptosyl-kdo2-lipidA  (cytosol)
   Genes: SA04_RS21110
   MetaNetX MNXR2941

8. heptosyltransferase II (LPS core synthesis), EC 2.4.1.-
   ADP-L-glycero-D-manno-heptose + heptosyl-kdo2-lipidA => ADP + H+ + heptosyl-heptosyl-kdo2-lipidA  (cytosol)
   Genes: SA04_RS21105
   MetaNetX MNXR2942

9. LPS heptose kinase I (LPS core synthesis), EC 2.7.1.166
   ATP + heptosyl-heptosyl-kdo2-lipidA => ADP + H+ + phospho-heptosyl-heptosyl-kdo2-lipidA  (cytosol)
   Genes: SA04_RS21150
   MetaNetX MNXR69227

10. heptosyltransferase III (LPS core synthesis), EC 2.4.1.-
   ADP-L-glycero-D-manno-heptose + phospho-heptosyl-heptosyl-kdo2-lipidA => ADP + H+ + heptosyl-phospho-heptosyl-heptosyl-kdo2-lipidA  (cytosol)
   Genes: SA04_RS21160
   MetaNetX MNXR83108

11. LPS heptose kinase II (LPS core synthesis), EC 2.7.1.167
   ATP + heptosyl-phospho-heptosyl-heptosyl-kdo2-lipidA => ADP + H+ + phospho-heptosyl-phospho-heptosyl-heptosyl-kdo2-lipidA  (cytosol)
   Genes: SA04_RS21130
   MetaNetX MNXR69228

12. 3-deoxy-D-manno-octulosonic acid transferase III (LPS core biosynthesis), EC 2.4.99.12
   CMP-3-deoxy-D-manno-octulosonate + phospho-heptosyl-phospho-heptosyl-heptosyl-kdo2-lipidA => CMP + H+ + kdo-phospho-heptosyl-phospho-heptosyl-heptosyl-kdo2-lipidA  (cytosol)
   Genes: SA04_RS21125
   MetaNetX MNXR69478

13. rhamnosyltransferase I (LPS core biosynthesis), EC 2.4.1.-
   dTDP-L-rhamnose + kdo-phospho-heptosyl-phospho-heptosyl-heptosyl-kdo2-lipidA => dTDP + H+ + inner core oligosaccharide lipid A (E coli)  (cytosol)
   MetaNetX MNXR94267

14. glucosyltransferase I (LPS core synthesis), EC 2.4.1.-
   inner core oligosaccharide lipid A (E coli) + UDPglucose => glucosyl-inner core oligosaccharide lipid A + H+ + UDP  (cytosol)
   Genes: SA04_RS21155
   MetaNetX MNXR94192

15. galactosyltransferase I (LPS core synthesis), EC 2.4.1.-
   glucosyl-inner core oligosaccharide lipid A + UDPglucose => galactosyl-glucosyl-inner core oligosaccharide lipid A + H+ + UDP  (cytosol)
   Genes: SA04_RS21145
   MetaNetX MNXR69104

16. glucosyltransferase II (LPS core synthesis), EC 2.4.1.-
   galactosyl-glucosyl-inner core oligosaccharide lipid A + UDPglucose => glucosyl-galactosyl-glucosyl-inner core oligosaccharide lipid A + H+ + UDP  (cytosol)
   MetaNetX MNXR69158

17. glucosyltransferase III (LPS core synthesis), EC 2.4.1.-
   glucosyl-galactosyl-glucosyl-inner core oligosaccharide lipid A + UDPglucose => glucosyl-glucosyl-galactosyl-glucosyl-inner core oligosaccharide lipid A + H+ + UDP  (cytosol)
   MetaNetX MNXR69159

18. heptosyltransferase IV (LPS core synthesis), EC 2.4.1.56
   ADP-L-glycero-D-manno-heptose + glucosyl-glucosyl-galactosyl-glucosyl-inner core oligosaccharide lipid A => ADP + core oligosaccharide lipid A + H+  (cytosol)
   Genes: SA04_RS21120
   MetaNetX MNXR83109

19. 3-deoxy-D-manno-octulosonic acid transferase, EC 2.4.99.12
   CMP-3-deoxy-D-manno-octulosonate + 2,3,23-Tetrakis(beta-hydroxymyristoyl)-D-glucosaminyl-1,6-beta-D-glucosamine 1,4-bisphosphate => CMP + H+ + KDO-lipid IV(A)  (cytosol)
   MetaNetX MNXR3619

20. sedoheptulose 7-phosphate isomerase (reversible), EC 5.3.1.-
   Sedoheptulose 7-phosphate <=> D-Glycero-D-manno-heptose 7-phosphate  (cytosol)
   MetaNetX MNXR19002

21. D-glycero-D-manno-heptose 7-phosphate kinase, EC 2.7.1.167, 2.7.7.70
   ATP + D-Glycero-D-manno-heptose 7-phosphate => ADP + D-Glycero-D-manno-heptose 1,7-bisphosphate + H+  (cytosol)
   MetaNetX MNXR58824

22. D-glycero-D-manno-heptose 1,7-bisphosphate phosphatase, EC 3.1.3.82, 3.1.3.83
   D-Glycero-D-manno-heptose 1,7-bisphosphate + H2O => D-Glycero-D-manno-heptose 1-phosphate + phosphate  (cytosol)
   Genes: SA04_RS26370 or WP_000830109.1
   MetaNetX MNXR2786

23. D-glycero-D-manno-hepose 1-phosphate adenyltransferase, EC 2.7.1.167, 2.7.7.70
   ATP + D-Glycero-D-manno-heptose 1-phosphate + H+ => ADP-D-glycero-D-manno-heptose + Diphosphate  (cytosol)
   MetaNetX MNXR74523

24. ADP-D-glycero-D-manno-heptose epimerase, EC 5.1.3.20
   ADP-D-glycero-D-manno-heptose => ADP-L-glycero-D-manno-heptose  (cytosol)
   Genes: SA04_RS21100
   MetaNetX MNXR74422

25. dTDP-4-dehydrorhamnose reductase, reversible, EC 1.1.1.133
   dTDP-4-dehydro-6-deoxy-L-mannose(2-) + H+ + NADPH <=> dTDP-L-rhamnose + NADP+  (cytosol)
   Genes: SA04_RS19035 or SA04_RS19035
   MetaNetX MNXR69950

26. UDP-3-O-acetylglucosamine deacetylase, EC 3.5.1.108
   H2O + UDP-3-O-(3-hydroxytetradecanoyl)-N-acetylglucosamine => Acetate + UDP-3-O-(3-hydroxytetradecanoyl)-D-glucosamine  (cytosol)
   Genes: SA04_RS08945 or WP_000595487.1
   MetaNetX MNXR56025

27. UDP-3-O-(3-hydroxymyristoyl)glucosamine acyltransferase, EC 2.3.1.191
   (R)-3-Hydroxytetradecanoyl-[acyl-carrier protein] + UDP-3-O-(3-hydroxytetradecanoyl)-D-glucosamine => acyl carrier protein + H+ + UDP-2,3-bis(3-hydroxytetradecanoyl)glucosamine  (cytosol)
   Genes: SA04_RS26475
   MetaNetX MNXR38093

28. Lipid A disaccaride synthase, EC 2.4.1.182
   2,3-Bis(3-hydroxytetradecanoyl)-beta-D-glucosaminyl 1-phosphate + UDP-2,3-bis(3-hydroxytetradecanoyl)glucosamine => H+ + Lipid A Disaccharide + UDP  (cytosol)
   Genes: SA04_RS26460 or WP_000741214.1
   MetaNetX MNXR55674

29. Tetraacyldisaccharide 4kinase, EC 2.7.1.130
   ATP + Lipid A Disaccharide => ADP + H+ + 2,3,23-Tetrakis(beta-hydroxymyristoyl)-D-glucosaminyl-1,6-beta-D-glucosamine 1,4-bisphosphate  (cytosol)
   Genes: SA04_RS17510 or WP_000561696.1
   MetaNetX MNXR5010

30. UDP-sugar hydrolase, EC 3.6.1.45
   H2O + UDP-2,3-bis(3-hydroxytetradecanoyl)glucosamine => 2 H+ + 2,3-Bis(3-hydroxytetradecanoyl)-beta-D-glucosaminyl 1-phosphate + UMP  (cytosol)
   Genes: SA04_RS15880
   MetaNetX MNXR5314

Subsystem: Lipopolysaccharide biosynthesis